# Cardiolipin Biosynthesis CL(i-13:0/15:0/15:0/i-18:0) (SMP0311777)

Organism: Mus musculus
Category: Metabolite Pathway / Metabolic

## Description
Cardiolipin (CL) is an important component of the inner mitochondrial membrane where it constitutes about 20% of the total lipid composition. It is essential for the optimal function of numerous enzymes that are involved in mitochondrial energy metabolism (Wikipedia). Cardiolipin biosynthesis occurs mainly in the mitochondria, but there also exists an alternative synthesis route for CDP-diacylglycerol that takes place in the endoplasmic reticulum. This second route may supplement this pathway. All membrane-localized enzymes are coloured dark green in the image. First, dihydroxyacetone phosphate (or glycerone phosphate) from glycolysis is used by the cytosolic enzyme glycerol-3-phosphate dehydrogenase [NAD(+)] to synthesize sn-glycerol 3-phosphate. Second, the mitochondrial outer membrane enzyme glycerol-3-phosphate acyltransferase esterifies an acyl-group to the sn-1 position of sn-glycerol 3-phosphate to form 1-acyl-sn-glycerol 3-phosphate (lysophosphatidic acid or LPA). Third, the enzyme 1-acyl-sn-glycerol-3-phosphate acyltransferase converts LPA into phosphatidic acid (PA or 1,2-diacyl-sn-glycerol 3-phosphate) by esterifying an acyl-group to the sn-2 position of the glycerol backbone. PA is then transferred to the inner mitochondrial membrane to continue cardiolipin synthesis. Fourth, magnesium-dependent phosphatidate cytidylyltransferase catalyzes the conversion of PA into CDP-diacylglycerol. Fifth, CDP-diacylglycerol--glycerol-3-phosphate 3-phosphatidyltransferase synthesizes phosphatidylglycerophosphate (PGP). Sixth, phosphatidylglycerophosphatase and protein-tyrosine phosphatase dephosphorylates PGP to form phosphatidylglycerol (PG). Last, cardiolipin synthase catalyzes the synthesis of cardiolipin by transferring a phosphatidyl group from a second CDP-diacylglycerol to PG. It requires a divalent metal cation cofactor.

## Reactions among these elements
1. Dihydroxyacetone phosphate + NADH => Glycerol 3-phosphate + NAD; catalyst: Glycerol-3-phosphate dehydrogenase [NAD(+)], cytoplasmic (Gpd1)
2. Isotridecanoyl-CoA + Glycerol 3-phosphate => Coenzyme A + LysoPA(i-13:0/0:0); catalyst: Glycerol-3-phosphate acyltransferase

## Proteins
Glycerol-3-phosphate dehydrogenase [NAD(+)], cytoplasmic (Gpd1, P13707); Glycerol-3-phosphate dehydrogenase [NAD(+)], cytoplasmic (Gpd1, Q5DTS5); 1-Acyl-sn-glycerol-3-phosphate acyltransferase epsilon (Agpat5, Q9D1E8); 1-acyl-sn-glycerol-3-phosphate acyltransferase epsilon (Agpat5, Q8CGN6); Phosphatidate cytidylyltransferase 2 (Cds2, Q99L43); Phosphatidate cytidylyltransferase 2 (Cds2, Q6NSU1); CDP-diacylglycerol--glycerol-3-phosphate 3-phosphatidyltransferase, mitochondrial (Pgs1, Q8BHF7); CDP-diacylglycerol--glycerol-3-phosphate 3-phosphatidyltransferase, mitochondrial (Pgs1, Q8R4R7); Phosphatidylglycerophosphatase and protein-tyrosine phosphatase 1 (Ptpmt1, Q66GT5); Phosphatidylglycerophosphatase and protein-tyrosine phosphatase 1 (Ptpmt1, Q9D622); Glycerol-3-phosphate acyltransferase; Cardiolipin synthase

## Genes in the diagram
Gpam, Crls1

## Metabolites
Coenzyme A; Cytidine monophosphate; Cytidine triphosphate; Dihydroxyacetone phosphate; Glycerol 3-phosphate; Hydrogen Ion; Isotridecanoyl-CoA; LysoPA(i-13:0/0:0); NAD; NADH; Pentadecanoyl-CoA; PG(16:0/16:0); Phosphate; Pyrophosphate; Water

## References
PMID 3027100, PMID 3755721, PMID 3015943, PMID 1721057, PMID 16682971, PMID 16141072